A KEGG organism pathway
Organism: Acinetobacter sp. ASP199 (Prokaryotes > Bacteria > other Gammaproteobacteria > Acinetobacter)
Genes are placed on KEGG's reference pathway by orthology. The organism may not use every step.
Only part of this genome's gene assignments is listed here.

Genes:
  ligA (IHE35_03065): DNA ligase (NAD+) [K01972; EC 6.5.1.2]
  polA (IHE35_02770): DNA polymerase I [K02335; EC 2.7.7.7]
  dnaE (IHE35_05780): DNA polymerase III subunit alpha [K02337; EC 2.7.7.7]
  rnhB (IHE35_09165): ribonuclease HII [K03470; EC 3.1.26.4]

Name of this pathway: DNA replication - Acinetobacter sp. ASP199
KEGG pathway acaq03030
Class: Genetic Information Processing > Replication and repair
